# Metabolic pathways - Staphylococcus epidermidis PM221 (part 6 of 6)
KEGG pathway sepp01100
Organism: Staphylococcus epidermidis PM221 (Prokaryotes > Bacteria > Bacilli > Staphylococcus)
The steps and any description are KEGG's general ones. This genome's genes are matched to them by orthology.

[Further reactions]
- L-Glutamate 5-semialdehyde <=> L-Glutamate. L-Glutamate 5-semialdehyde + NAD+ + H2O <=> L-Glutamate + NADH + H+ (R00245, EC 1.2.1.88). Catalysed by 1-pyrroline-5-carboxylate dehydrogenase: SEB_02121.
- 3'-Phosphoadenylyl sulfate <=> Adenylyl sulfate. 3'-Phosphoadenylyl sulfate + H2O <=> Adenylyl sulfate + Orthophosphate (R00508, EC 3.1.3.7). Catalysed by bifunctional oligoribonuclease and PAP phosphatase NrnA: SEB_01403.
- Lactose <=> Lactose 6'-phosphate. Protein N(pi)-phospho-L-histidine + Lactose <=> Protein histidine + Lactose 6'-phosphate (R04393, EC 2.7.1.207). Catalysed by lactose PTS system EIIA component: SEB_01791; lactose PTS system EIICB component: SEB_01790.
- Lactose 6'-phosphate <=> D-Galactose 6-phosphate. Lactose 6'-phosphate + H2O <=> beta-D-Glucose + D-Galactose 6-phosphate (R03256, EC 3.2.1.85). Catalysed by 6-phospho-beta-galactosidase: SEB_01789.
- D-Galactose 6-phosphate <=> D-Tagatose 6-phosphate (R03240, EC 5.3.1.26). Catalysed by galactose-6-phosphate isomerase: SEB_01794, SEB_01795.
- Raffinose <=> Melibiose. Raffinose + H2O <=> Melibiose + D-Fructose (R02410, EC 3.2.1.26). Catalysed by beta-fructofuranosidase: SEB_01655.
- Stachyose <=> D-Gal alpha 1->6D-Gal alpha 1->6D-Glucose. Stachyose + H2O <=> D-Gal alpha 1->6D-Gal alpha 1->6D-Glucose + D-Fructose (R03635, EC 3.2.1.26). Catalysed by beta-fructofuranosidase: SEB_01655.
- sn-Glycerol 3-phosphate <=> Glycerone phosphate. sn-Glycerol 3-phosphate + NAD+ <=> Glycerone phosphate + NADH + H+ (R00842, EC 1.1.1.94). Catalysed by glycerol-3-phosphate dehydrogenase (NAD(P)+): SEB_01185.
- sn-Glycerol 3-phosphate <=> Glycerone phosphate. sn-Glycerol 3-phosphate + NADP+ <=> Glycerone phosphate + NADPH + H+ (R00844, EC 1.1.1.94). Catalysed by glycerol-3-phosphate dehydrogenase (NAD(P)+): SEB_01185.
- sn-Glycerol 3-phosphate <=> Glycerol. ATP + Glycerol <=> ADP + sn-Glycerol 3-phosphate (R00847, EC 2.7.1.30). Catalysed by glycerol kinase: SEB_00956.
- sn-Glycerol 3-phosphate <=> Glycerone phosphate. sn-Glycerol 3-phosphate + FAD <=> Glycerone phosphate + FADH2 (R00848, EC 1.1.5.3). Catalysed by glycerol-3-phosphate dehydrogenase: SEB_00957.
- sn-Glycerol 3-phosphate <=> 1-Acyl-sn-glycerol 3-phosphate. Acyl phosphate + sn-Glycerol 3-phosphate <=> 1-Acyl-sn-glycerol 3-phosphate + Orthophosphate (R12241, EC 2.3.1.275). Catalysed by acyl phosphate:glycerol-3-phosphate acyltransferase: SEB_01059.
- 1,2-Diacyl-sn-glycerol <=> Phosphatidate. ATP + 1,2-Diacyl-sn-glycerol <=> ADP + Phosphatidate (R02240, EC 2.7.1.107). Catalysed by diacylglycerol kinase (ATP): SEB_01569.
- 1,2-Diacyl-sn-glycerol <=> 3-D-Glucosyl-1,2-diacylglycerol. UDP-glucose + 1,2-Diacyl-sn-glycerol <=> UDP + 3-D-Glucosyl-1,2-diacylglycerol (R02689, EC 2.4.1.315). Catalysed by processive 1,2-diacylglycerol beta-glucosyltransferase: SEB_00696.
- 3-D-Glucosyl-1,2-diacylglycerol <=> Diglucosyldiacylglycerol. 3-D-Glucosyl-1,2-diacylglycerol + UDP-glucose <=> Diglucosyldiacylglycerol + UDP (R04377, EC 2.4.1.315). Catalysed by processive 1,2-diacylglycerol beta-glucosyltransferase: SEB_00696.
- Diglucosyldiacylglycerol <=> Glycerophosphoglycoglycerolipid. Phosphatidylglycerol + Diglucosyldiacylglycerol <=> 1,2-Diacyl-sn-glycerol + Glycerophosphoglycoglycerolipid (R05081, EC 2.7.8.20). Catalysed by lipoteichoic acid synthase: SEB_00413.
- alpha-Kojibiosyldiacylglycerol <=> Glycerophosphoglycoglycerolipid. Phosphatidylglycerol + alpha-Kojibiosyldiacylglycerol <=> 1,2-Diacyl-sn-glycerol + Glycerophosphoglycoglycerolipid (R10849, EC 2.7.8.20). Catalysed by lipoteichoic acid synthase: SEB_00413.
- N-Acetyl-D-glucosamine 6-phosphate <=> D-Glucosamine 6-phosphate. N-Acetyl-D-glucosamine 6-phosphate + H2O <=> D-Glucosamine 6-phosphate + Acetate (R02059, EC 3.5.1.25). Catalysed by N-acetylglucosamine-6-phosphate deacetylase: SEB_00392.
- N-Acetyl-D-glucosamine 6-phosphate <=> N-Acetylmuramic acid 6-phosphate. (R)-Lactate + N-Acetyl-D-glucosamine 6-phosphate <=> N-Acetylmuramic acid 6-phosphate + H2O (R08555, EC 4.2.1.126). Catalysed by N-acetylmuramic acid 6-phosphate etherase: SEB_01901.
- CDP-diacylglycerol <=> Phosphatidylglycerophosphate. CDP-diacylglycerol + sn-Glycerol 3-phosphate <=> CMP + Phosphatidylglycerophosphate (R01801, EC 2.7.8.5). Catalysed by CDP-diacylglycerol---glycerol-3-phosphate 3-phosphatidyltransferase: SEB_00939.
- Phosphatidylglycerophosphate <=> Phosphatidylglycerol. Phosphatidylglycerophosphate + H2O <=> Phosphatidylglycerol + Orthophosphate (R02029, EC 3.1.3.27). Catalysed by phosphatidylglycerophosphatase: SEB_01306.
- D-Glucose 6-phosphate <=> D-Glucose. ATP + D-Glucose <=> ADP + D-Glucose 6-phosphate (R00299, EC 2.7.1.2). Catalysed by glucokinase: SEB_01253.
- D-Glucose 6-phosphate <=> D-Fructose 6-phosphate (R00771, EC 5.3.1.9). Catalysed by glucose-6-phosphate isomerase: SEB_00638.
- D-Ornithine <=> 5-Amino-2-oxopentanoic acid. D-Ornithine + 2-Oxo acid <=> 5-Amino-2-oxopentanoic acid + D-Amino acid (R02459, EC 2.6.1.21). Catalysed by D-alanine transaminase: SEB_01446.
- Glutathione <=> Cys-Gly. Glutathione + H2O <=> Cys-Gly + L-Glutamate (R00494, EC 3.4.19.13). Catalysed by gamma-glutamyltranspeptidase / glutathione hydrolase: SEB_02095.
- Cys-Gly <=> Glycine + L-Cysteine. Cys-Gly + H2O <=> L-Cysteine + Glycine (R00899, EC 3.4.11.1). Catalysed by leucyl aminopeptidase: SEB_00614.
- Glutathione <=> (5-L-Glutamyl)-L-amino acid. Glutathione + L-Amino acid <=> Cys-Gly + (5-L-Glutamyl)-L-amino acid (R01262, EC 2.3.2.2). Catalysed by gamma-glutamyltranspeptidase / glutathione hydrolase: SEB_02095.
- R-S-Glutathione <=> R-S-Cysteinylglycine. R-S-Glutathione + H2O <=> R-S-Cysteinylglycine + L-Glutamate (R03916, EC 2.3.2.2). Catalysed by gamma-glutamyltranspeptidase / glutathione hydrolase: SEB_02095.
- R-S-Cysteinylglycine <=> S-Substituted L-cysteine. R-S-Cysteinylglycine + H2O <=> S-Substituted L-cysteine + Glycine (R04951, EC 3.4.11.1). Catalysed by leucyl aminopeptidase: SEB_00614.
- Glutathione disulfide <=> Glutathione. 2 Glutathione + NADP+ <=> Glutathione disulfide + NADPH + H+ (R00115, EC 1.8.1.7). Catalysed by glutathione reductase (NADPH): SEB_02186.
- Glutathione disulfide <=> Glutathione. Hydrogen peroxide + 2 Glutathione <=> Glutathione disulfide + 2 H2O (R00274, EC 1.11.1.9). Catalysed by glutathione peroxidase: SEB_00961, SEB_02185.
- Nitroalkane <=> Nitrite. Ethylnitronate + Oxygen + Reduced FMN <=> Acetaldehyde + Nitrite + FMN + H2O (R00025, EC 1.13.12.16). Catalysed by nitronate monooxygenase: SEB_00028.
- L-Asparagine <=> L-Aspartate. L-Asparagine + H2O <=> L-Aspartate + Ammonia (R00485, EC 3.5.1.1). Catalysed by L-asparaginase: SEB_01189.
- ITP <=> IMP. ITP + H2O <=> IMP + Diphosphate (R00720, EC 3.6.1.66). Catalysed by XTP/dITP diphosphohydrolase: SEB_00822.
- ITP <=> IDP. ATP + IDP <=> ADP + ITP (R00722, EC 2.7.4.6). Catalysed by nucleoside-diphosphate kinase: SEB_01180.
- Ethanol <=> Acetaldehyde. Ethanol + NAD+ <=> Acetaldehyde + NADH + H+ (R00754, EC 1.1.1.1). Catalysed by acetaldehyde dehydrogenase / alcohol dehydrogenase: Alcohol dehydrogenase; alcohol dehydrogenase, propanol-preferring: SEB_00297.
- D-Ribose <=> D-Ribose 5-phosphate. ATP + D-Ribose <=> ADP + D-Ribose 5-phosphate (R01051, EC 2.7.1.15). Catalysed by ribokinase: SEB_02092.
- ADP-ribose <=> D-Ribose 5-phosphate. ADP-ribose + H2O <=> AMP + D-Ribose 5-phosphate (R01054, EC 3.6.1.13, 3.6.1.-). Catalysed by ADP-ribose diphosphatase: SEB_01204.
- Butanal <=> Butanoyl-CoA. Butanal + CoA + NAD+ <=> Butanoyl-CoA + NADH + H+ (R01172, EC 1.2.1.10). Catalysed by acetaldehyde dehydrogenase / alcohol dehydrogenase: Alcohol dehydrogenase.
- 2-Oxosuccinamate <=> Oxaloacetate. 2-Oxosuccinamate + H2O <=> Oxaloacetate + Ammonia (R00348, EC 3.5.1.3). Catalysed by omega-amidase: SEB_01648.
- Acyl-[acyl-carrier protein] <=> trans-2,3-Dehydroacyl-[acyl-carrier protein]. Acyl-[acyl-carrier protein] + NADP+ <=> trans-2,3-Dehydroacyl-[acyl-carrier protein] + NADPH + H+ (R01404, EC 1.3.1.10). Catalysed by enoyl-[acyl-carrier protein] reductase I: SEB_00691.
- Deoxycytidine <=> dCMP. ATP + Deoxycytidine <=> ADP + dCMP (R01666, EC 2.7.1.74). Catalysed by deoxyadenosine/deoxycytidine kinase: SEB_00248.
- (R)-S-Lactoylglutathione <=> (R)-Lactate. (R)-S-Lactoylglutathione + H2O <=> Glutathione + (R)-Lactate (R01736, EC 3.1.2.6). Catalysed by hydroxyacylglutathione hydrolase: SEB_00083, SEB_01250.
- O-Acetyl-L-homoserine <=> L-Homoserine. Acetyl-CoA + L-Homoserine <=> CoA + O-Acetyl-L-homoserine (R01776, EC 2.3.1.31). Catalysed by homoserine O-acetyltransferase/O-succinyltransferase: SEB_00012.
- O-Acetyl-L-homoserine <=> L-Homocysteine. O-Acetyl-L-homoserine + Thiosulfate + Thioredoxin + H+ <=> L-Homocysteine + Sulfite + Thioredoxin disulfide + Acetate (R02026). Catalysed by cystathionine gamma-synthase: SEB_02374.
- Imidazole-4-acetaldehyde <=> Imidazole-4-acetate. Imidazole-4-acetaldehyde + NAD+ + H2O <=> Imidazole-4-acetate + NADH + H+ (R04065, EC 1.2.1.3). Catalysed by aldehyde dehydrogenase (NAD+): SEB_01731, SEB_02077.
- (S)-Lactaldehyde <=> (S)-Lactate. (S)-Lactaldehyde + NAD+ + H2O <=> (S)-Lactate + NADH + H+ (R01446, EC 1.2.1.22). Catalysed by lactaldehyde dehydrogenase / glycolaldehyde dehydrogenase: SEB_02072.
- (S)-Lactaldehyde <=> Methylglyoxal. (S)-Lactaldehyde + NAD+ <=> Methylglyoxal + NADH + H+ (R10715, EC 1.1.1.6). Catalysed by glycerol dehydrogenase: SEB_00160.
- Nicotinamide-beta-riboside <=> Nicotinamide. Nicotinamide-beta-riboside + Orthophosphate <=> Nicotinamide + alpha-D-Ribose 1-phosphate (R02294, EC 2.4.2.1). Catalysed by purine-nucleoside phosphorylase: SEB_01748.
- Nicotinamide D-ribonucleotide <=> NAD+. ATP + Nicotinamide D-ribonucleotide <=> Diphosphate + NAD+ (R00137, EC 2.7.7.18). Catalysed by nicotinate-nucleotide adenylyltransferase: SEB_01302.
- Deoxycytidine <=> Deoxyuridine. Deoxycytidine + H2O <=> Deoxyuridine + Ammonia (R02485, EC 3.5.4.5). Catalysed by cytidine deaminase: SEB_01275.
- Deoxyuridine <=> dUMP. ATP + Deoxyuridine <=> ADP + dUMP (R02099, EC 2.7.1.21). Catalysed by thymidine kinase: SEB_01728.
- Deoxyuridine <=> Uracil. Deoxyuridine + Orthophosphate <=> Uracil + 2-Deoxy-D-ribose 1-phosphate (R02484, EC 2.4.2.2, 2.4.2.1). Catalysed by pyrimidine-nucleoside phosphorylase: SEB_01746; purine-nucleoside phosphorylase: SEB_01748.
- beta-D-Fructose 6-phosphate <=> alpha-D-Glucose 6-phosphate. alpha-D-Glucose 6-phosphate <=> beta-D-Fructose 6-phosphate (R02740, EC 5.3.1.9). Catalysed by glucose-6-phosphate isomerase: SEB_00638.
- 2-Deoxy-D-ribose 1-phosphate <=> 2-Deoxy-D-ribose 5-phosphate (R02749, EC 5.4.2.7). Catalysed by phosphopentomutase: SEB_01745.
- 2-Deoxy-D-ribose 5-phosphate <=> D-Glyceraldehyde 3-phosphate. 2-Deoxy-D-ribose 5-phosphate <=> D-Glyceraldehyde 3-phosphate + Acetaldehyde (R01066, EC 4.1.2.4). Catalysed by deoxyribose-phosphate aldolase: SEB_01747.
- 2-Deoxy-D-ribose 5-phosphate <=> Deoxyribose. 2-Deoxy-D-ribose 5-phosphate + ADP <=> Deoxyribose + ATP (R02750, EC 2.7.1.15). Catalysed by ribokinase: SEB_02092.
- 3-Oxoacyl-[acyl-carrier protein] <=> (3R)-3-Hydroxyacyl-[acyl-carrier protein]. (3R)-3-Hydroxyacyl-[acyl-carrier protein] + NADP+ <=> 3-Oxoacyl-[acyl-carrier protein] + NADPH + H+ (R02767, EC 1.1.1.100). Catalysed by 3-oxoacyl-[acyl-carrier protein] reductase: SEB_00247, SEB_00886, SEB_00936.
- (3R)-3-Hydroxyacyl-[acyl-carrier protein] <=> trans-2,3-Dehydroacyl-[acyl-carrier protein]. (3R)-3-Hydroxyacyl-[acyl-carrier protein] <=> trans-2,3-Dehydroacyl-[acyl-carrier protein] + H2O (R10208, EC 4.2.1.59). Catalysed by 3-hydroxyacyl-[acyl-carrier-protein] dehydratase: SEB_01708.
- UDP-N-acetylmuramoyl-L-alanine <=> UDP-N-acetylmuramoyl-L-alanyl-D-glutamate. ATP + UDP-N-acetylmuramoyl-L-alanine + D-Glutamate <=> ADP + Orthophosphate + UDP-N-acetylmuramoyl-L-alanyl-D-glutamate (R02783, EC 6.3.2.9). Catalysed by UDP-N-acetylmuramoylalanine--D-glutamate ligase: SEB_00837.
- UDP-N-acetylmuramoyl-L-alanyl-D-glutamate <=> UDP-N-acetylmuramoyl-L-alanyl-gamma-D-glutamyl-L-lysine. ATP + UDP-N-acetylmuramoyl-L-alanyl-D-glutamate + L-Lysine <=> ADP + Orthophosphate + UDP-N-acetylmuramoyl-L-alanyl-gamma-D-glutamyl-L-lysine (R02786, EC 6.3.2.7). Catalysed by UDP-N-acetylmuramoyl-L-alanyl-D-glutamate-L-lysine ligase: SEB_00697.
- UDP-N-acetylmuramoyl-L-alanyl-gamma-D-glutamyl-L-lysine <=> UDPMurNAc(oyl-L-Ala-D-gamma-Glu-L-Lys-D-Ala-D-Ala). ATP + UDP-N-acetylmuramoyl-L-alanyl-gamma-D-glutamyl-L-lysine + D-Alanyl-D-alanine <=> ADP + Orthophosphate + UDPMurNAc(oyl-L-Ala-D-gamma-Glu-L-Lys-D-Ala-D-Ala) (R04573, EC 6.3.2.10). Catalysed by UDP-N-acetylmuramoyl-tripeptide--D-alanyl-D-alanine ligase: SEB_01692.
- UDPMurNAc(oyl-L-Ala-D-gamma-Glu-L-Lys-D-Ala-D-Ala) <=> MurAc(oyl-L-Ala-D-gamma-Glu-L-Lys-D-Ala-D-Ala)-diphospho-undecaprenol. UDPMurNAc(oyl-L-Ala-D-gamma-Glu-L-Lys-D-Ala-D-Ala) + di-trans,poly-cis-Undecaprenyl phosphate <=> UMP + MurAc(oyl-L-Ala-D-gamma-Glu-L-Lys-D-Ala-D-Ala)-diphospho-undecaprenol (R05629, EC 2.7.8.13). Catalysed by phospho-N-acetylmuramoyl-pentapeptide-transferase: SEB_00836.
- MurAc(oyl-L-Ala-D-gamma-Glu-L-Lys-D-Ala-D-Ala)-diphospho-undecaprenol <=> Undecaprenyl-diphospho-N-acetylmuramoyl-(N-acetylglucosamine)-L-alanyl-gamma-D-glutamyl-L-lysyl-D-alanyl-D-alanine. MurAc(oyl-L-Ala-D-gamma-Glu-L-Lys-D-Ala-D-Ala)-diphospho-undecaprenol + UDP-N-acetyl-alpha-D-glucosamine <=> Undecaprenyl-diphospho-N-acetylmuramoyl-(N-acetylglucosamine)-L-alanyl-gamma-D-glutamyl-L-lysyl-D-alanyl-D-alanine + UDP (R05662, EC 2.4.1.227). Catalysed by UDP-N-acetylglucosamine--N-acetylmuramyl-(pentapeptide) pyrophosphoryl-undecaprenol N-acetylglucosamine transferase: SEB_01136.
- Undecaprenyl-diphospho-N-acetylmuramoyl-(N-acetylglucosamine)-L-alanyl-gamma-D-glutamyl-L-lysyl-D-alanyl-D-alanine <=> Undecaprenyl-diphospho-N-acetylmuramoyl-(N-acetylglucosamine)-L-alanyl-D-isoglutaminyl-L-lysyl-D-alanyl-D-alanine. ATP + Undecaprenyl-diphospho-N-acetylmuramoyl-(N-acetylglucosamine)-L-alanyl-gamma-D-glutamyl-L-lysyl-D-alanyl-D-alanine + Ammonia <=> ADP + Orthophosphate + Undecaprenyl-diphospho-N-acetylmuramoyl-(N-acetylglucosamine)-L-alanyl-D-isoglutaminyl-L-lysyl-D-alanyl-D-alanine (R05030, EC 6.3.5.13). Catalysed by lipid II isoglutaminyl synthase (glutamine-hydrolysing): SEB_01562; lipid II isoglutaminyl synthase (glutamine-hydrolysing): SEB_01563.
- Undecaprenyl-diphospho-N-acetylmuramoyl-(N-acetylglucosamine)-L-alanyl-D-isoglutaminyl-L-lysyl-D-alanyl-D-alanine <=> Undecaprenyl-diphospho-N-acetylmuramoyl-(N-acetylglucosamine)-L-alanyl-D-isoglutaminyl-L-lysyl-(glycyl)-D-alanyl-D-alanine. Glycyl-tRNA(Gly) + Undecaprenyl-diphospho-N-acetylmuramoyl-(N-acetylglucosamine)-L-alanyl-D-isoglutaminyl-L-lysyl-D-alanyl-D-alanine <=> tRNA(Gly) + Undecaprenyl-diphospho-N-acetylmuramoyl-(N-acetylglucosamine)-L-alanyl-D-isoglutaminyl-L-lysyl-(glycyl)-D-alanyl-D-alanine (R08776, EC 2.3.2.16). Catalysed by peptidoglycan pentaglycine glycine transferase (the first glycine): SEB_01846.
- Undecaprenyl-diphospho-N-acetylmuramoyl-(N-acetylglucosamine)-L-alanyl-D-isoglutaminyl-L-lysyl-(glycyl)-D-alanyl-D-alanine <=> Undecaprenyl-diphospho-N-acetylmuramoyl-(N-acetylglucosamine)-L-alanyl-D-isoglutaminyl-L-lysyl-(glycyl)3-D-alanyl-D-alanine. 2 Glycyl-tRNA(Gly) + Undecaprenyl-diphospho-N-acetylmuramoyl-(N-acetylglucosamine)-L-alanyl-D-isoglutaminyl-L-lysyl-(glycyl)-D-alanyl-D-alanine <=> 2 tRNA(Gly) + Undecaprenyl-diphospho-N-acetylmuramoyl-(N-acetylglucosamine)-L-alanyl-D-isoglutaminyl-L-lysyl-(glycyl)3-D-alanyl-D-alanine (R08777, EC 2.3.2.17). Catalysed by peptidoglycan pentaglycine glycine transferase (the second and third glycine): SEB_01083.
- Undecaprenyl-diphospho-N-acetylmuramoyl-(N-acetylglucosamine)-L-alanyl-D-isoglutaminyl-L-lysyl-(glycyl)3-D-alanyl-D-alanine <=> Undecaprenyl-diphospho-N-acetylmuramoyl-(N-acetylglucosamine)-L-alanyl-D-isoglutaminyl-L-lysyl-(glycyl)5-D-alanyl-D-alanine. 2 Glycyl-tRNA(Gly) + Undecaprenyl-diphospho-N-acetylmuramoyl-(N-acetylglucosamine)-L-alanyl-D-isoglutaminyl-L-lysyl-(glycyl)3-D-alanyl-D-alanine <=> 2 tRNA(Gly) + Undecaprenyl-diphospho-N-acetylmuramoyl-(N-acetylglucosamine)-L-alanyl-D-isoglutaminyl-L-lysyl-(glycyl)5-D-alanyl-D-alanine (R08778, EC 2.3.2.18). Catalysed by peptidoglycan pentaglycine glycine transferase (the fourth and fifth glycine): SEB_01084.
- XTP <=> Xanthosine 5'-phosphate. XTP + H2O <=> Xanthosine 5'-phosphate + Diphosphate (R02720, EC 3.6.1.66). Catalysed by XTP/dITP diphosphohydrolase: SEB_00822.
- Pantetheine <=> Pantetheine 4'-phosphate. ATP + Pantetheine <=> ADP + Pantetheine 4'-phosphate (R02971, EC 2.7.1.33). Catalysed by type II pantothenate kinase: SEB_01739.
- 3-Mercaptolactate <=> Mercaptopyruvate. 3-Mercaptolactate + NAD+ <=> Mercaptopyruvate + NADH + H+ (R03104, EC 1.1.1.27). Catalysed by L-lactate dehydrogenase: SEB_02150.
- UDP-N-acetylmuramoyl-L-alanine <=> UDP-N-acetylmuramate. ATP + UDP-N-acetylmuramate + L-Alanine <=> ADP + Orthophosphate + UDP-N-acetylmuramoyl-L-alanine (R03193, EC 6.3.2.8). Catalysed by UDP-N-acetylmuramate--alanine ligase: SEB_01437.
- O-Acetyl-L-homoserine <=> L-Cystathionine. O-Acetyl-L-homoserine + L-Cysteine <=> L-Cystathionine + Acetate (R03217, EC 2.5.1.48). Catalysed by cystathionine gamma-synthase: SEB_02374.
- 4-Trimethylammoniobutanal <=> 4-Trimethylammoniobutanoate. 4-Trimethylammoniobutanal + NAD+ + H2O <=> 4-Trimethylammoniobutanoate + NADH + H+ (R03283, EC 1.2.1.3). Catalysed by aldehyde dehydrogenase (NAD+): SEB_01731, SEB_02077.
- 2',3'-Cyclic AMP <=> 3'-AMP. 2',3'-Cyclic AMP + H2O <=> 3'-AMP (R03537, EC 3.1.4.16). Catalysed by 2',3'-cyclic-nucleotide 2'-phosphodiesterase / 3'-nucleotidase: SEB_02255; 2',3'-cyclic-nucleotide 2'-phosphodiesterase: SEB_00944.
- 3'-AMP <=> Adenosine. 3'-AMP + H2O <=> Adenosine + Orthophosphate (R01562, EC 3.1.3.6). Catalysed by 2',3'-cyclic-nucleotide 2'-phosphodiesterase / 3'-nucleotidase: SEB_02255.
- 2',3'-Cyclic UMP <=> 3'-UMP. 2',3'-Cyclic UMP + H2O <=> 3'-UMP (R03538, EC 3.1.4.16). Catalysed by 2',3'-cyclic-nucleotide 2'-phosphodiesterase / 3'-nucleotidase: SEB_02255; 2',3'-cyclic-nucleotide 2'-phosphodiesterase: SEB_00944.
- 3'-UMP <=> Uridine. 3'-UMP + H2O <=> Uridine + Orthophosphate (R01877, EC 3.1.3.6). Catalysed by 2',3'-cyclic-nucleotide 2'-phosphodiesterase / 3'-nucleotidase: SEB_02255.
- Carbamate <=> Carbamoyl phosphate. ATP + Carbamate <=> ADP + Carbamoyl phosphate (R01395, EC 2.7.2.2, 6.3.5.5). Catalysed by carbamate kinase: SEB_00154; carbamoyl-phosphate synthase large subunit: SEB_00858; carbamoyl-phosphate synthase small subunit: SEB_00857.
- L-Selenocysteine <=> L-Alanine + Hydrogen selenide. L-Selenocysteine + Reduced acceptor <=> Hydrogen selenide + L-Alanine + Acceptor (R03599, EC 4.4.1.16). Catalysed by cysteine desulfurase / selenocysteine lyase: SEB_00525.
- Glutaminyl-tRNA <=> L-Glutamyl-tRNA(Gln). Glutaminyl-tRNA + L-Glutamate + Orthophosphate + ADP <=> L-Glutamyl-tRNA(Gln) + L-Glutamine + ATP + H2O (R03905, EC 6.3.5.7). Catalysed by aspartyl-tRNA(Asn)/glutamyl-tRNA(Gln) amidotransferase subunit A: SEB_01571; aspartyl-tRNA(Asn)/glutamyl-tRNA(Gln) amidotransferase subunit B: SEB_01570; aspartyl-tRNA(Asn)/glutamyl-tRNA(Gln) amidotransferase subunit C: SEB_01572.
- L-Glutamyl-tRNA(Gln) <=> L-Glutamate. ATP + L-Glutamate + tRNA(Gln) <=> AMP + Diphosphate + L-Glutamyl-tRNA(Gln) (R03651, EC 6.1.1.24). Catalysed by nondiscriminating glutamyl-tRNA synthetase: SEB_00213.
- 2',3'-Cyclic CMP <=> 3'-CMP. 2',3'-Cyclic CMP + H2O <=> 3'-CMP (R03929, EC 3.1.4.16). Catalysed by 2',3'-cyclic-nucleotide 2'-phosphodiesterase / 3'-nucleotidase: SEB_02255; 2',3'-cyclic-nucleotide 2'-phosphodiesterase: SEB_00944.
- 3'-CMP <=> Cytidine. 3'-CMP + H2O <=> Cytidine + Orthophosphate (R02370, EC 3.1.3.6). Catalysed by 2',3'-cyclic-nucleotide 2'-phosphodiesterase / 3'-nucleotidase: SEB_02255.
- O-1-Alk-1-enyl-2-acyl-sn-glycero-3-phosphoethanolamine <=> 1-Alkenyl-2-acylglycerol. O-1-Alk-1-enyl-2-acyl-sn-glycero-3-phosphoethanolamine + H2O <=> 1-Alkenyl-2-acylglycerol + Ethanolamine phosphate (R07381, EC 3.1.4.3). Catalysed by phospholipase C: SEB_00009.
- 5-Hydroxyindoleacetaldehyde <=> 5-Hydroxyindoleacetate. 5-Hydroxyindoleacetaldehyde + NAD+ + H2O <=> 5-Hydroxyindoleacetate + H+ + NADH (R04903, EC 1.2.1.3). Catalysed by aldehyde dehydrogenase (NAD+): SEB_01731, SEB_02077.
- 5-Hydroxykynurenamine <=> 5-Hydroxykynurenine. 5-Hydroxykynurenamine + CO2 <=> 5-Hydroxykynurenine (R04909, EC 4.1.1.28). Catalysed by aromatic-L-amino-acid/L-tryptophan decarboxylase: SEB_00062.
- L-Selenocysteine <=> L-Selenocystathionine. O-Phosphorylhomoserine + L-Selenocysteine <=> L-Selenocystathionine + Orthophosphate (R04944, EC 2.5.1.48). Catalysed by cystathionine gamma-synthase: SEB_02374.
- L-Selenocystathionine <=> Selenohomocysteine. L-Selenocystathionine + H2O <=> Selenohomocysteine + Ammonia + Pyruvate (R04941, EC 4.4.1.13). Catalysed by cysteine-S-conjugate beta-lyase: SEB_02375.
- Selenohomocysteine <=> L-Selenomethionine. Selenohomocysteine + 5-Methyltetrahydropteroyltri-L-glutamate <=> L-Selenomethionine + Tetrahydropteroyltri-L-glutamate (R09365, EC 2.1.1.13, 2.1.1.14). Catalysed by 5-methyltetrahydropteroyltriglutamate--homocysteine methyltransferase: SEB_02377; methionine synthase / methylenetetrahydrofolate reductase (NADH): SEB_02376.
- L-Selenomethionine <=> Selenomethionyl-tRNA(Met). ATP + L-Selenomethionine + tRNA(Met) <=> AMP + Diphosphate + Selenomethionyl-tRNA(Met) (R04773, EC 6.1.1.10). Catalysed by methionyl-tRNA synthetase: SEB_02288.
- L-Selenocysteine <=> L-Selenocystathionine. O-Succinyl-L-homoserine + L-Selenocysteine <=> L-Selenocystathionine + Succinate (R04946, EC 2.5.1.48). Catalysed by cystathionine gamma-synthase: SEB_02374.
- 2',3'-Cyclic GMP <=> Guanosine 3'-phosphate. 2',3'-Cyclic GMP + H2O <=> Guanosine 3'-phosphate (R05135, EC 3.1.4.16). Catalysed by 2',3'-cyclic-nucleotide 2'-phosphodiesterase / 3'-nucleotidase: SEB_02255; 2',3'-cyclic-nucleotide 2'-phosphodiesterase: SEB_00944.
- Guanosine 3'-phosphate <=> Guanosine. Guanosine 3'-phosphate + H2O <=> Guanosine + Orthophosphate (R02148, EC 3.1.3.6). Catalysed by 2',3'-cyclic-nucleotide 2'-phosphodiesterase / 3'-nucleotidase: SEB_02255.
- trans-3-Chloroacrylic acid <=> trans-3-Chloroallyl aldehyde. trans-3-Chloroallyl aldehyde + H2O <=> trans-3-Chloroacrylic acid + 2 H+ (R05237, EC 1.2.1.3). Catalysed by aldehyde dehydrogenase (NAD+): SEB_01731, SEB_02077.
- trans-3-Chloroallyl aldehyde <=> trans-3-Chloro-2-propene-1-ol. trans-3-Chloro-2-propene-1-ol + NAD+ <=> trans-3-Chloroallyl aldehyde + NADH + H+ (R05233, EC 1.1.1.1). Catalysed by acetaldehyde dehydrogenase / alcohol dehydrogenase: Alcohol dehydrogenase; alcohol dehydrogenase, propanol-preferring: SEB_00297.
- cis-3-Chloroacrylic acid <=> cis-3-Chloroallyl aldehyde. cis-3-Chloroallyl aldehyde + H2O <=> cis-3-Chloroacrylic acid + 2 H+ (R05238, EC 1.2.1.3). Catalysed by aldehyde dehydrogenase (NAD+): SEB_01731, SEB_02077.
- cis-3-Chloroallyl aldehyde <=> cis-3-Chloro-2-propene-1-ol. cis-3-Chloro-2-propene-1-ol + NAD+ <=> cis-3-Chloroallyl aldehyde + NADH + H+ (R05234, EC 1.1.1.1). Catalysed by acetaldehyde dehydrogenase / alcohol dehydrogenase: Alcohol dehydrogenase; alcohol dehydrogenase, propanol-preferring: SEB_00297.
- Chloroacetic acid <=> Chloroacetaldehyde. Chloroacetaldehyde + NAD+ + H2O <=> Chloroacetic acid + NADH + H+ (R05286, EC 1.2.1.3). Catalysed by aldehyde dehydrogenase (NAD+): SEB_01731, SEB_02077.
- 4-Chlorocatechol <=> 5-Chloro-2-hydroxymuconic semialdehyde. 4-Chlorocatechol + Oxygen <=> 5-Chloro-2-hydroxymuconic semialdehyde (R05406, EC 1.13.11.2). Catalysed by catechol 2,3-dioxygenase: SEB_00848, SEB_02076.
- L-Allothreonine <=> Glycine. L-Allothreonine <=> Glycine + Acetaldehyde (R06171, EC 4.1.2.48). Catalysed by threonine aldolase: SEB_01021.
- (R)-Lipoate <=> Lipoyl-AMP. ATP + (R)-Lipoate <=> Diphosphate + Lipoyl-AMP (R07770, EC 6.3.1.20). Catalysed by lipoate---protein ligase: SEB_00706.
- Propan-2-ol <=> Acetone. Propan-2-ol + NAD+ <=> Acetone + NADH + H+ (R10703, EC 1.1.1.-). Catalysed by alcohol dehydrogenase: SEB_02105.
- Propane-1,2-diol <=> Hydroxyacetone. Propane-1,2-diol + NAD+ <=> Hydroxyacetone + NADH + H+ (R10717, EC 1.1.1.6). Catalysed by glycerol dehydrogenase: SEB_00160.
- (S)-2-Aminobutanoate <=> 2-Oxobutanoate. (S)-2-Aminobutanoate + 2-Oxoglutarate <=> 2-Oxobutanoate + L-Glutamate (R10991, EC 2.6.1.42). Catalysed by branched-chain amino acid aminotransferase: SEB_00240.
- (R)-Lipoate <=> Enzyme N6-(lipoyl)lysine. ATP + (R)-Lipoate + [Lipoyl-carrier protein]-L-lysine <=> Protein N6-(lipoyl)lysine + AMP + Diphosphate (R11143, EC 6.3.1.20). Catalysed by lipoate---protein ligase: SEB_00706.
- Acyl-[acyl-carrier protein] <=> Acyl phosphate. Acyl-[acyl-carrier protein] + Orthophosphate <=> Acyl phosphate + Acyl-carrier protein (R12240, EC 2.3.1.274). Catalysed by phosphate acyltransferase: SEB_00884.
- (R)-Lipoate <=> Lipoylprotein. ATP + (R)-Lipoate + Glycine cleavage system H <=> Lipoylprotein + AMP + Diphosphate (R12433, EC 6.3.1.20). Catalysed by lipoate---protein ligase: SEB_00706.
- Dihydrolipoate <=> Dihydrolipoyl-AMP. ATP + Dihydrolipoate <=> Dihydrolipoyl-AMP + Diphosphate (R12434). Catalysed by lipoate---protein ligase: SEB_00706.
- Acyl-[acyl-carrier protein] + Malonyl-[acyl-carrier protein] <=> 3-Oxoacyl-[acyl-carrier protein] + CO2 + Acyl-carrier protein (R02768, EC 2.3.1.179). Catalysed by 3-oxoacyl-[acyl-carrier-protein] synthase II: SEB_00658.

[Other genes on the map]
- SEB_01718: F-type H+-transporting ATPase subunit a [K02108]
- SEB_01716: F-type H+-transporting ATPase subunit b [K02109]
- SEB_01717: F-type H+-transporting ATPase subunit c [K02110]
- SEB_01714: ATP synthase alpha chain [K02111; EC 7.1.2.2, 7.2.2.1]
- SEB_01712: ATP synthase beta chain [K02112; EC 7.1.2.2, 7.2.2.1]
- SEB_01715: F-type H+-transporting ATPase subunit delta [K02113]
- SEB_01711: F-type H+-transporting ATPase subunit epsilon [K02114]
- SEB_01713: F-type H+-transporting ATPase subunit gamma [K02115]
- SEB_00261: Glucosamine-6-phosphate deaminase [K02564; EC 3.5.99.6]
- SEB_00610: putative NADH dehydrogenase [K03885; EC 1.6.5.9]
- SEB_00613: NADH dehydrogenase [K03885; EC 1.6.5.9]
- SEB_01544: Monofunctional biosynthetic peptidoglycan transglycosylase [K04478; EC 2.4.99.28]
- SEB_01163: Multimodular transpeptidase-transglycosylase / Penicillin-binding protein 1A/1B (PBP1) [K05366; EC 2.4.99.28, 3.4.16.4]
- SEB_p102485: D-alanyl-D-alanine carboxypeptidase / Penicillin binding protein PBP4 [K07258; EC 3.4.16.4]
- SEB_02127: N-succinyldiaminopimelate aminotransferase [K08969; EC 2.6.1.117]
- SEB_01430: Multimodular transpeptidase-transglycosylase [K12551; EC 2.4.99.28]
- SEB_00835: penicillin-binding protein 1 [K12552; EC 3.4.-.-]
- SEB_01258: penicillin-binding protein 3 [K12553; EC 3.4.-.-]
- SEB_00398: hypothetical protein [K16937; EC 1.8.5.2]
- SEB_01590: Aldehyde dehydrogenase [K25072; EC 1.2.99.10, 1.2.99.-]

[Modules complete in this genome]
- Valine/isoleucine biosynthesis, pyruvate => valine / 2-oxobutanoate => isoleucine (M00019)
- Cysteine biosynthesis, serine => cysteine (M00021)
- Shikimate pathway, phosphoenolpyruvate + erythrose-4P => chorismate (M00022)
- Tryptophan biosynthesis, chorismate => tryptophan (M00023)
- Riboflavin biosynthesis, plants and bacteria, GTP => riboflavin/FMN/FAD (M00125)
- Tetrahydrofolate biosynthesis, GTP => THF (M00126)
- C10-C20 isoprenoid biosynthesis, bacteria (M00364)
- Ornithine biosynthesis, glutamate => ornithine (M00028)
- De novo purine biosynthesis, PRPP + glutamine => IMP (M00048)
- Adenine ribonucleotide biosynthesis, IMP => ADP,ATP (M00049)
- Guanine ribonucleotide biosynthesis, IMP => GDP,GTP (M00050)
- Pyrimidine ribonucleotide biosynthesis, UMP => UDP/UTP,CDP/CTP (M00052)
- Deoxyribonucleotide biosynthesis, ADP/GDP/CDP/UDP => dATP/dGTP/dCTP/dUTP (M00053)
- beta-Oxidation, acyl-CoA synthesis (M00086)
- C1-unit interconversion, prokaryotes (M00140)
- Formaldehyde assimilation, ribulose monophosphate pathway (M00345)
- Citrate cycle, first carbon oxidation, oxaloacetate => 2-oxoglutarate (M00010)
- Citrate cycle, second carbon oxidation, 2-oxoglutarate => oxaloacetate (M00011)
- Glycolysis, core module involving three-carbon compounds (M00002)
- Gluconeogenesis, oxaloacetate => fructose-6P (M00003)
- Pentose phosphate pathway (Pentose phosphate cycle) (M00004)
- PRPP biosynthesis, ribose-5P => PRPP (M00005)
- Pentose phosphate pathway, oxidative phase, glucose-6P => ribulose-5P (M00006)
- Glycolysis (Embden-Meyerhof pathway), glucose => pyruvate (M00001)
- Menaquinone biosynthesis, chorismate (+ polyprenyl-PP) => menaquinol (M00116)
- Pantothenate biosynthesis, valine/L-aspartate => pantothenate (M00119)
- Pentose phosphate pathway, non-oxidative phase, fructose-6P => ribose-5P (M00007)
- Citrate cycle (TCA cycle, Krebs cycle) (M00009)
- Methionine biosynthesis, aspartate => homoserine => methionine (M00017)
- Threonine biosynthesis, aspartate => homoserine => threonine (M00018)
- Coenzyme A biosynthesis, pantothenate => CoA (M00120)
- Biotin biosynthesis, pimeloyl-ACP/CoA => biotin (M00123)
- Assimilatory sulfate reduction, sulfate => H2S (M00176)
- UDP-Glc biosynthesis, Glc => UDP-Glc (M00549)
- Betaine biosynthesis, choline => betaine (M00555)
- Glycine cleavage system (M00621)
- Cytochrome aa3-600 menaquinol oxidase (M00416)
- Isoleucine biosynthesis, threonine => 2-oxobutanoate => isoleucine (M00570)
- F-type ATPase, prokaryotes and chloroplasts (M00157)
- Biotin biosynthesis, BioW pathway, pimelate => pimeloyl-CoA => biotin (M00577)
- Phosphate acetyltransferase-acetate kinase pathway, acetyl-CoA => acetate (M00579)
- Pentose phosphate pathway, archaea, fructose-6P => ribose-5P (M00580)
- Leucine biosynthesis, 2-oxoisovalerate => 2-oxoisocaproate (M00432)
- Fatty acid biosynthesis, initiation (M00082)
- Fatty acid biosynthesis, elongation (M00083)
- Pyruvate oxidation, pyruvate => acetyl-CoA (M00307)
- Arginine biosynthesis, ornithine => arginine (M00844)
- Staphyloferrin A biosynthesis, L-ornithine => staphyloferrin A (M00876)
- Lipoic acid biosynthesis, animals and bacteria, octanoyl-ACP => dihydrolipoyl-H => dihydrolipoyl-E2 (M00883)
- Molybdenum cofactor biosynthesis, GTP => molybdenum cofactor (M00880)
- Pyrimidine deoxyribonucleotide biosynthesis, UDP => dTTP (M00938)
- Staphylopine biosynthesis, L-histidine => staphylopine (M00949)
- Proline degradation, proline => glutamate (M00970)
- Proline metabolism (M00972)
- Heme biosynthesis, bacteria, glutamyl-tRNA => coproporphyrin III => heme (M00926)
- UDP-GlcNAc biosynthesis, prokaryotes, Fru-6P => UDP-GlcNAc (M00909)
- Pyridoxal phosphate biosynthesis, R5P + glyceraldehyde-3P + glutamine => pyridoxal-P (M00916)
- Thiamine salvage pathway, HMP/HET => TMP (M00899)
- UDP-MurNAc biosynthesis, Fru-6P => UDP-MurNAc (M00995)
- PreQ1 biosynthesis, GTP => 7-Aminomethyl-7-deazaguanine (M00988)
